Ubiquinone and other terpenoid-quinone biosynthesis in an organism or community that the file does not name
Subsystem of Oliveira2022 - GSM Model of the Xylella fastidiosa’s_iMS508 (dfasasfa/Xyllela-ecModel-from-GECKO), a genome-scale metabolic model of an organism or community that the file does not name. It holds 14 reactions and 10 genes.

reaction | equation | compartment | EC | gene rule | PMID
Phylloquinone+NADH+H+<=>Phylloquinol+NAD+ | Phylloquinone + NADH + H+ ⇌ Phylloquinol + NAD+ | cytoplasm | 1.6.5.2 | B9J09_RS01080 or B9J09_RS09200 | -
L-Tyrosine+2-Oxoglutarate<=>3-(4-Hydroxyphenyl)pyruvate+L-Glutamate | 2-Oxoglutarate + L-Tyrosine ⇌ 3-(4-Hydroxyphenyl)pyruvate + L-Glutamate | cytoplasm | 2.6.1.57, 2.6.1.5, 2.6.1.1, 2.6.1.9 | B9J09_RS00150 | -
4-Hydroxybenzoate+Pyruvate<=>Chorismate | 4-Hydroxybenzoate + Pyruvate ⇌ Chorismate | cytoplasm | 4.1.3.40 | B9J09_RS10630 | -
all-trans-Octaprenyldiphosphate+4-Hydroxybenzoate=>3-Octaprenyl-4-hydroxybenzoate+Diphosphate | all-trans-Octaprenyl diphosphate + 4-Hydroxybenzoate → Diphosphate + 3-Octaprenyl-4-hydroxybenzoate | cytoplasm | 2.5.1.39 | B9J09_RS00270 | -
3-Octaprenyl-4-hydroxybenzoate=>2-Octaprenylphenol+CO2 | 3-Octaprenyl-4-hydroxybenzoate → 2-Octaprenylphenol + CO2 | cytoplasm | 4.1.1.98 | - | -
2-Octaprenylphenol+Oxygen+NADPH+H+=>2-Octaprenyl-6-hydroxyphenol+NADP++H2O | NADPH + Oxygen + 2-Octaprenylphenol + H+ → NADP+ + 2-Octaprenyl-6-hydroxyphenol + H2O | cytoplasm | 1.14.13.240 | B9J09_RS10325 | -
2-Octaprenyl-6-hydroxyphenol+S-Adenosyl-L-methionine=>2-Octaprenyl-6-methoxyphenol+S-Adenosyl-L-homocysteine | 2-Octaprenyl-6-hydroxyphenol + S-Adenosyl-L-methionine → 2-Octaprenyl-6-methoxyphenol + S-Adenosyl-L-homocysteine | cytoplasm | 2.1.1.222 | B9J09_RS02695 | -
Demethylmenaquinol+S-Adenosyl-L-methionine<=>Menaquinol+S-Adenosyl-L-homocysteine | Demethylmenaquinol + S-Adenosyl-L-methionine ⇌ Menaquinol + S-Adenosyl-L-homocysteine | cytoplasm | 2.1.1.163 | B9J09_RS07395 | -
Menaquinone+H++NADH<=>Menaquinol+NAD+ | Menaquinone + NADH + H+ ⇌ Menaquinol + NAD+ | cytoplasm | 1.6.5.2 | B9J09_RS01080 or B9J09_RS09200 | -
2-Octaprenyl-6-methoxyphenol+Oxygen+NADPH=>2-Octaprenyl-6-methoxy-1,4-benzoquinone+NADP++H2O+H+ | 2-Octaprenyl-6-methoxyphenol + Oxygen + NADPH → NADP+ + 2-Octaprenyl-6-methoxy-1,4-benzoquinone + H2O + H+ | cytoplasm | - | B9J09_RS10320 | -
2-Octaprenyl-6-methoxy-1,4-benzoquinone+S-Adenosyl-L-methionine=>2-Octaprenyl-3-methyl-6-methoxy-1,4-benzoquinone+S-Adenosyl-L-homocysteine | 2-Octaprenyl-6-methoxy-1,4-benzoquinone + S-Adenosyl-L-methionine → 2-Octaprenyl-3-methyl-6-methoxy-1,4-benzoquinone + S-Adenosyl-L-homocysteine | cytoplasm | 2.1.1.201 | B9J09_RS07395 | -
2-Octaprenyl-3-methyl-6-methoxy-1,4-benzoquinone+0.5Oxygen=>2-Octaprenyl-3-methyl-5-hydroxy-6-methoxy-1,4-benzoquinone | 0.5 Oxygen + 2-Octaprenyl-3-methyl-6-methoxy-1,4-benzoquinone → 2-Octaprenyl-3-methyl-5-hydroxy-6-methoxy-1,4-benzoquinone | cytoplasm | 1.14.99.60 | coq7 [B9J09_RS07155] | -
2-Octaprenyl-3-methyl-5-hydroxy-6-methoxy-1,4-benzoquinone+S-Adenosyl-L-methionine=>Ubiquinone-8+S-Adenosyl-L-homocysteine | S-Adenosyl-L-methionine + 2-Octaprenyl-3-methyl-5-hydroxy-6-methoxy-1,4-benzoquinone → Ubiquinone-8 + S-Adenosyl-L-homocysteine | cytoplasm | 2.1.1.64 | B9J09_RS02695 | -
2-Hexaprenyl-6-methoxy-1,4-benzoquinone+S-Adenosyl-L-methionine=>2-Hexaprenyl-3-methyl-6-methoxy-1,4-benzoquinone+S-Adenosyl-L-homocysteine | 2-Hexaprenyl-6-methoxy-1,4-benzoquinone + S-Adenosyl-L-methionine → 2-Hexaprenyl-3-methyl-6-methoxy-1,4-benzoquinone + S-Adenosyl-L-homocysteine | cytoplasm | 2.1.1.201 | B9J09_RS07395 | -